De Novo Triacylglycerol Biosynthesis TG(18:3(6Z,9Z,12Z)/18:4(6Z,9Z,12Z,15Z)/20:4(5Z,8Z,11Z,14Z)) (SMP0090929, PW091949)

Organism: Rattus norvegicus
Category: Metabolic
Propagated by homology from PW025542

Summary:
A triglyceride (TG, triacylglycerol, TAG, or triacylglyceride) is an ester derived from glycerol and three fatty acids. Triglycerides are the main constituents of body fat in humans and other animals, as well as vegetable fat. They are also present in the blood to enable the bidirectional transference of adipose fat and blood glucose from the liver, and are a major component of human skin oils (Wikipedia). De novo biosynthesis of triglycerides is also known as the phosphatidic acid pathway, and it is mainly associated with the liver and adipose tissue. All membrane-localized enzymes are coloured dark green in the image. First, dihydroxyacetone phosphate (or glycerone phosphate) from glycolysis is used by the cytosolic enzyme glycerol-3-phosphate dehydrogenase [NAD(+)] to synthesize sn-glycerol 3-phosphate. Second, the mitochondrial outer membrane enzyme glycerol-3-phosphate acyltransferase esterifies an acyl-group to the sn-1 position of sn-glycerol 3-phosphate to form 1-acyl-sn-glycerol 3-phosphate (lysophosphatidic acid or LPA). The next three steps are localized to the endoplasmic reticulum membrane. The enzyme 1-acyl-sn-glycerol-3-phosphate acyltransferase converts LPA into phosphatidic acid (1,2-diacyl-sn-glycerol 3-phosphate) by esterifying an acyl-group to the sn-2 position of the glycerol backbone. Next, magnesium-dependent phosphatidate phosphatase catalyzes the conversion of phosphatidic acid into diacylglycerol. Last, the enzyme diacylglycerol O-acyltransferase synthesizes triacylglycerol from diacylglycerol and a fatty acyl-CoA.

Proteins:
Glycerol-3-phosphate dehydrogenase [NAD(+)] (Gpd1l, D3ZAP9); Glycerol-3-phosphate acyltransferase 2, mitochondrial (Gpat2, D3ZI76); 1-acylglycerol-3-phosphate O-acyltransferase 1; Lipin 2; Diacylglycerol O-acyltransferase 1 (Dgat1, Q9ERM3)

Metabolites:
Arachidonyl-CoA; Coenzyme A; DG(18:3(6Z,9Z,12Z)/18:4(6Z,9Z,12Z,15Z)/0:0); Dihydroxyacetone phosphate; Glycerol 3-phosphate; Hydrogen Ion; LPA(18:3(6Z,9Z,12Z)/0:0); NAD; NADH; PA(18:3(6Z,9Z,12Z)/18:4(6Z,9Z,12Z,15Z)); Phosphate; Stearidonoyl-CoA; TG(18:3(6Z,9Z,12Z)/18:4(6Z,9Z,12Z,15Z)/20:4(5Z,8Z,11Z,14Z)); Water; gamma-Linolenoyl-CoA

Reactions:
1. NADH + Dihydroxyacetone phosphate + Hydrogen Ion => NAD + Glycerol 3-phosphate; enzyme: Glycerol-3-phosphate dehydrogenase [NAD(+)], cytoplasmic (Gpd1l)
2. gamma-Linolenoyl-CoA + Glycerol 3-phosphate => Coenzyme A + LPA(18:3(6Z,9Z,12Z)/0:0); enzyme: Glycerol-3-phosphate acyltransferase 2, mitochondrial (Gpat2)
3. Transport: LPA(18:3(6Z,9Z,12Z)/0:0) [Mitochondrial Outer Membrane] => LPA(18:3(6Z,9Z,12Z)/0:0) [Endoplasmic Reticulum Membrane]
4. LPA(18:3(6Z,9Z,12Z)/0:0) + Stearidonoyl-CoA => Coenzyme A + PA(18:3(6Z,9Z,12Z)/18:4(6Z,9Z,12Z,15Z)); enzyme: 1-acylglycerol-3-phosphate O-acyltransferase 1
5. Water + PA(18:3(6Z,9Z,12Z)/18:4(6Z,9Z,12Z,15Z)) => DG(18:3(6Z,9Z,12Z)/18:4(6Z,9Z,12Z,15Z)/0:0) + Phosphate; enzyme: Lipin 2
6. DG(18:3(6Z,9Z,12Z)/18:4(6Z,9Z,12Z,15Z)/0:0) + Arachidonyl-CoA => Coenzyme A + TG(18:3(6Z,9Z,12Z)/18:4(6Z,9Z,12Z,15Z)/20:4(5Z,8Z,11Z,14Z)); enzyme: Diacylglycerol O-acyltransferase (Dgat1)

Linked pathways:
Glycolysis via Dihydroxyacetone phosphate